One subsystem of Path2Models BMID000000142516, a genome-scale metabolic model of Thermus thermophilus JL-18: 3 reactions and 1 gene.
The model assigns no subsystems; reactions are grouped by the KEGG pathway of their KEGG reaction, so a group may be only a fragment of its pathway. Arrows are two-way because the pipeline did not curate directions.

1. L-Valine:2-oxoglutarate aminotransferase, EC 2.6.1.42, 2.6.1.6
   3-methyl-2-oxobutanoate + L-glutamate ⇌ L-valine zwitterion + 2-oxoglutarate  (intracellular)
   Genes: TtJL18_1837

2. L-Isoleucine:2-oxoglutarate aminotransferase, EC 2.6.1.42, 2.6.1.67
   2-oxoglutarate + L-isoleucine zwitterion ⇌ (S)-3-methyl-2-oxovalerate + L-glutamate  (intracellular)
   Genes: TtJL18_1837

3. L-Leucine:2-oxoglutarate aminotransferase, EC 2.6.1.42, 2.6.1.6, 2.6.1.67
   4-methyl-2-oxopentanoate + L-glutamate ⇌ L-leucine zwitterion + 2-oxoglutarate  (intracellular)
   Genes: TtJL18_1837

Subsystem: Glucosinolate biosynthesis